SRR9220342.asm1 (Gibbons-Lab/2021_microbiome_course_data): Folate biosynthesis
Organism: an organism or community that the file does not name
5 reactions and 6 genes.
The model file names no subsystems; reactions are grouped by the subsystem or pathway that their identifiers have in BiGG, VMH, KEGG or MetaCyc, so a group may be only a fragment of its pathway.

1. Dihydrofolate:NAD+ oxidoreductase (DHFOR), EC 1.5.1.3
   Folate + H+ + NADH -> 7,8-Dihydrofolate + NAD+  (cytosol)
   Genes: k141_143_41 or k141_77_164

2. Dihydroneopterin aldolase (DHNPA_1)
   Dihydroneopterin -> 2 Amino 4 hydroxy 6 hydroxymethyl 7 8 dihydropteridine + Glycolaldehyde  (cytosol)
   Genes: k141_206_8 or k141_33_10

3. Dihydropteroate synthase (DHPS)
   2 Amino 4 hydroxy 6 hydroxymethyl 7 8 dihydropteridine + 4-Aminobenzoate -> Dihydropteroate + H2O  (cytosol)
   Genes: k141_162_103 or k141_90_8

4. 5,6,7,8-Tetrahydrofolate:NAD+ oxidoreductase (THFOR1), EC 1.5.1.3
   Folate + 2 H+ + 2 NADH -> 2 NAD+ + 5,6,7,8-Tetrahydrofolate  (cytosol)
   Genes: k141_143_41 or k141_77_164

5. 5,6,7,8-Tetrahydrofolate:NADP+ oxidoreductase (THFOR2), EC 1.5.1.3
   Folate + 2 H+ + 2 NADPH -> 2 NADP+ + 5,6,7,8-Tetrahydrofolate  (cytosol)
   Genes: k141_143_41 or k141_77_164

Genes: k141_143_41, k141_77_164, k141_206_8, k141_33_10, k141_162_103, k141_90_8